A KEGG organism pathway
Organism: Rhodopseudomonas palustris CGA009 (Prokaryotes > Bacteria > Alphaproteobacteria > Rhodopseudomonas)
Projected from a reference pathway through KEGG orthologs, so not all of it need apply to this organism.

Reaction sequence 1 (genes listed for only part of it)
(1) L-Glutamate => 4-Aminobutanoate. Reaction R00261. No gene is listed for this step.
(2) 4-Aminobutanoate <=> Succinate semialdehyde. 4-Aminobutanoate + 2-Oxoglutarate <=> Succinate semialdehyde + L-Glutamate (R01648, EC 2.6.1.19). Catalysed by 4-aminobutyrate aminotransferase / (S)-3-amino-2-methylpropionate transaminase / 5-aminovalerate transaminase: gabT (TX73_012015).
(3) Succinate semialdehyde => Succinate. Succinate semialdehyde + NAD+ + H2O <=> Succinate + NADH + H+ (R00713, EC 1.2.1.16). Catalysed by succinate-semialdehyde dehydrogenase / glutarate-semialdehyde dehydrogenase: TX73_002390, TX73_012020. Alternatively: Succinate semialdehyde + NADP+ + H2O <=> Succinate + NADPH + H+ (R00714, EC 1.2.1.16, 1.2.1.79). Catalysed by succinate-semialdehyde dehydrogenase / glutarate-semialdehyde dehydrogenase: TX73_002390, TX73_012020.

Further reactions
* L-Glutamate <=> Ammonia + 2-Oxoglutarate. L-Glutamate + NADP+ + H2O <=> 2-Oxoglutarate + Ammonia + NADPH + H+ (R00248, EC 1.4.1.13). Catalysed by glutamate synthase (NADPH) large chain: gltB (TX73_004590); glutamate synthase (NADPH) small chain: TX73_004595, TX73_024530.
* L-Glutamine + 2-Oxoglutarate => L-Glutamate. 2 L-Glutamate + NADP+ <=> L-Glutamine + 2-Oxoglutarate + NADPH + H+ (R00114, EC 1.4.1.13). Catalysed by glutamate synthase (NADPH) large chain: gltB; glutamate synthase (NADPH) small chain: TX73_004595, TX73_024530.
* L-Glutamate => L-Glutamine. ATP + L-Glutamate + Ammonia <=> ADP + Orthophosphate + L-Glutamine (R00253, EC 6.3.1.2). Catalysed by glutamine synthetase: TX73_005065, TX73_007190, glnA (TX73_015390), TX73_021820.
* L-Glutamine => Ammonia + L-Glutamate. L-Glutamine + H2O <=> L-Glutamate + Ammonia (R00256, EC 3.5.1.2, 6.3.5.5). Catalysed by glutaminase: TX73_021830; carbamoyl-phosphate synthase large subunit: carB (TX73_021090); carbamoyl-phosphate synthase small subunit: carA (TX73_006555); phosphoribosylformylglycinamidine synthase subunit PurQ / glutaminase: purQ (TX73_019765).
* L-Glutamine => Carbamoyl phosphate. 2 ATP + L-Glutamine + HCO3- + H2O <=> 2 ADP + Orthophosphate + L-Glutamate + Carbamoyl phosphate (R00575, EC 6.3.5.5). Catalysed by carbamoyl-phosphate synthase large subunit: carB; carbamoyl-phosphate synthase small subunit: carA.
* L-Glutamine => D-Glucosamine 6-phosphate. L-Glutamine + D-Fructose 6-phosphate <=> L-Glutamate + D-Glucosamine 6-phosphate (R00768, EC 2.6.1.16). Catalysed by glutamine---fructose-6-phosphate transaminase (isomerizing): glmS (TX73_013785).
* L-Glutamine => 5-Phosphoribosylamine. 5-Phosphoribosylamine + Diphosphate + L-Glutamate <=> L-Glutamine + 5-Phospho-alpha-D-ribose 1-diphosphate + H2O (R01072, EC 2.4.2.14). Catalysed by amidophosphoribosyltransferase: purF (TX73_015990).
* (S)-1-Pyrroline-5-carboxylate <=> L-Glutamate. (S)-1-Pyrroline-5-carboxylate + NAD+ + 2 H2O <=> L-Glutamate + NADH + H+ (R00707, EC 1.2.1.88). Catalysed by RHH-type transcriptional regulator, proline utilization regulon repressor / proline dehydrogenase / delta 1-pyrroline-5-carboxylate dehydrogenase: putA (TX73_008115).
* (S)-1-Pyrroline-5-carboxylate <=> L-Glutamate. (S)-1-Pyrroline-5-carboxylate + NADP+ + 2 H2O <=> L-Glutamate + NADPH + H+ (R00708, EC 1.2.1.88). Catalysed by RHH-type transcriptional regulator, proline utilization regulon repressor / proline dehydrogenase / delta 1-pyrroline-5-carboxylate dehydrogenase: putA.
* L-Alanine => Pyruvate. L-Alanine + Glyoxylate <=> Pyruvate + Glycine (R00369, EC 2.6.1.44). Catalysed by alanine-glyoxylate transaminase / serine-glyoxylate transaminase / serine-pyruvate transaminase: TX73_004070.
* L-Aspartate <=> Oxaloacetate. L-Aspartate + 2-Oxoglutarate <=> Oxaloacetate + L-Glutamate (R00355, EC 2.6.1.1). Catalysed by aspartate aminotransferase: TX73_022440.
* L-Aspartate => Oxaloacetate. L-Aspartate + H2O + Oxygen <=> Oxaloacetate + Ammonia + Hydrogen peroxide (R00357, EC 1.4.3.16). Catalysed by L-aspartate oxidase: TX73_005420.
* L-Aspartate => N6-(1,2-Dicarboxyethyl)-AMP. GTP + IMP + L-Aspartate <=> GDP + Orthophosphate + N6-(1,2-Dicarboxyethyl)-AMP (R01135, EC 6.3.4.4). Catalysed by adenylosuccinate synthase: TX73_022255.
* N6-(1,2-Dicarboxyethyl)-AMP => Fumarate. N6-(1,2-Dicarboxyethyl)-AMP <=> Fumarate + AMP (R01083, EC 4.3.2.2). Catalysed by adenylosuccinate lyase: purB (TX73_019760).
* L-Aspartate => N-Carbamoyl-L-aspartate. Carbamoyl phosphate + L-Aspartate <=> Orthophosphate + N-Carbamoyl-L-aspartate (R01397, EC 2.1.3.2). Catalysed by aspartate carbamoyltransferase catalytic subunit: TX73_016120.
* L-Aspartate => N-(L-Arginino)succinate. ATP + L-Citrulline + L-Aspartate <=> AMP + Diphosphate + N-(L-Arginino)succinate (R01954, EC 6.3.4.5). Catalysed by argininosuccinate synthase: argG (TX73_002040).
* N-(L-Arginino)succinate => Fumarate. N-(L-Arginino)succinate <=> Fumarate + L-Arginine (R01086, EC 4.3.2.1). Catalysed by argininosuccinate lyase: argH (TX73_024645).

Compounds on the reference map, across all species
Ammonia; Pyruvate; L-Glutamate; 2-Oxoglutarate; Oxaloacetate; L-Alanine; Succinate; L-Aspartate; L-Glutamine; Fumarate; L-Asparagine; Citrate; Carbamoyl phosphate; Succinate semialdehyde; 4-Aminobutanoate; D-Glucosamine 6-phosphate; D-Aspartate; N-Carbamoyl-L-aspartate; 2-Oxoglutaramate; N-Acetyl-L-aspartate; 2-Oxosuccinamate; 5-Phosphoribosylamine; N-(L-Arginino)succinate; N6-(1,2-Dicarboxyethyl)-AMP; (S)-1-Pyrroline-5-carboxylate; N-Acetylaspartylglutamate; beta-Citryl-L-glutamate; N-Acetylaspartylglutamylglutamate

This pathway is Alanine, aspartate and glutamate metabolism - Rhodopseudomonas palustris CGA009.
KEGG pathway rpa00250
Class: Metabolism > Amino acid metabolism

Related pathways
* Glycolysis / Gluconeogenesis; Citrate cycle (TCA cycle); Arginine biosynthesis; Purine metabolism; Pyrimidine metabolism; Glycine, serine and threonine metabolism; Monobactam biosynthesis; Lysine biosynthesis; Arginine and proline metabolism; Histidine metabolism; beta-Alanine metabolism; Cyanoamino acid metabolism; D-Amino acid metabolism; Glutathione metabolism; Amino sugar and nucleotide sugar metabolism; Pyruvate metabolism; Glyoxylate and dicarboxylate metabolism; Butanoate metabolism; C5-Branched dibasic acid metabolism; Nicotinate and nicotinamide metabolism; Pantothenate and CoA biosynthesis; Porphyrin metabolism; Nitrogen metabolism
